One subsystem of iCTH669 (jonathanrsr/ChE-411-Project), a genome-scale metabolic model of an organism or community that the file does not name: 5 reactions and 4 genes.
The model file names no subsystems; reactions are grouped by the subsystem or pathway that their identifiers have in BiGG, VMH, KEGG or MetaCyc, so a group may be only a fragment of its pathway.

reaction | equation | compartment | EC | gene rule | PMID
Aldehyde dehydrogenase  3 aminopropanal  NAD | 3 Aminopropanal c + H2O_c + NAD_c => beta Alanine c + 2 H plus c + NADH_c | cytosol | 1.2.1.3, 1.2.1.5, 1.2.1.19 | GenBank_Aldehyde_Dehydrogenase_Clo1313_2911 | -
ATP:pantetheine 4'-phosphotransferase | ATP_c + Pantetheine_c => ADP_c + H plus c + Phosphopantetheine_c | cytosol | 2.7.1.33, 2.7.1.34 | GenBank_putative_transcriptional_acitvator,_Baf_family_Clo1313_0175 | -
ATP:pantothenoyl-L-cysteine 4'-phosphotransferase | ATP_c + N Pantothenoylcysteine c => R 4 Phosphopantothenoyl L cysteine c + ADP_c + H plus c | cytosol | 2.7.1.33 | GenBank_putative_transcriptional_acitvator,_Baf_family_Clo1313_0175 | -
2-dehydropantoate formaldehyde-lyase (3-methyl-2-oxobutanoate-forming) | 2 Dehydropantoate c => 3 Methyl 2 oxobutanoate c + formaldehyde | cytosol | 2.1.2.11 | GenBank_3__methyl__2__oxobutanoate_hydroxymethyltransferase_Clo1313_1316 | -
Dephospho-CoA nucleotidohydrolase | Dephospho CoA c + H2O_c => AMP_c + Phosphopantetheine_c + 2 H plus c | cytosol | 3.6.1.9 | GenBank_MazG_family_protein_Clo1313_0245 | -

Subsystem: Pantothenate and CoA biosynthesis